Sulfur metabolism in Staphylococcus epidermidis (strain ATCC 35984 / RP62A)
Subsystem of Path2Models BMID000000141204, a genome-scale metabolic model of Staphylococcus epidermidis (strain ATCC 35984 / RP62A). It holds 12 reactions and 18 genes.
The model assigns no subsystems; reactions are grouped by the KEGG pathway of their KEGG reaction, so a group may be only a fragment of its pathway. Arrows are two-way because the pipeline did not curate directions.

- acetate + L-cysteine zwitterion ⇌ O-acetyl-L-serine zwitterion + hydrogen sulfide in the intracellular. O3-acetyl-L-serine:hydrogen-sulfide 2-amino-2-carboxyethyltransferase (EC 2.5.1.47, 2.5.1.49, 2.5.1.65, 4.2.99.8), encoded by SERP0094 or SERP0152 or MetaCyc_GJJB_93_MONOMER or MetaCyc_GJJB_156_MONOMER.
- CoA + O-acetyl-L-serine zwitterion ⇌ acetyl-CoA(4-) + L-serine in the intracellular. acetyl-CoA:L-serine O-acetyltransferase (EC 2.3.1.30), encoded by SERP0169 or MetaCyc_GJJB_189_MONOMER.
- O-succinyl-L-homoserinate(1-) + hydrogen sulfide ⇌ homocysteine zwitterion + succinate(2-) in the intracellular. O4-succinyl-L-homoserine:hydrogen sulfide S-(3-amino-3-carboxypropyl)transferase (EC 2.5.1.-, 2.5.1.48, 4.2.99.9), encoded by SERP0037 or SERP0095.
- 3 H2O + 3 NADP(+) + hydrogen sulfide ⇌ 3 H(+) + 3 NADPH + HSO(3)(-) in the intracellular. hydrogen-sulfide:NADP+ oxidoreductase (EC 1.8.1.2, 1.8.2.2), encoded by SERP2190 or SERP2191 or MetaCyc_GJJB_2267_MONOMER or MetaCyc_GJJB_2268_MONOMER.
- H(+) + thioredoxin disulfide + adenosine 3',5'-bisphosphate + HSO(3)(-) ⇌ thioredoxin + 3'-phosphoadenosine-5'-phosphosulfate in the intracellular. adenosine 3',5'-bisphosphate,sulfite:oxidized-thioredoxin oxidoreductase (3'-phosphoadenosine-5'-phosphosulfate -forming) (EC 1.8.4.8), encoded by SERP2192 or MetaCyc_GJJB_2269_MONOMER.
- H(+) + 3'-phosphoadenosine-5'-phosphosulfate + ADP ⇌ adenosine 5'-phosphosulfate + ATP in the intracellular. ATP:adenylylsulfate 3'-phosphotransferase (EC 2.7.1.25), encoded by SERP2185 or MetaCyc_GJJB_2262_MONOMER.
- H(+) + ATP + sulfate ⇌ diphosphate(3-) + adenosine 5'-phosphosulfate in the intracellular. ATP:sulfate adenylyltransferase (EC 2.7.7.4), encoded by SERP2186 or MetaCyc_GJJB_2263_MONOMER.
- H2O + 3'-phosphoadenosine-5'-phosphosulfate ⇌ adenosine 5'-phosphosulfate + phosphate in the intracellular. 3'-Phospho-5'-adenylyl sulfate 3'-phosphohydrolase (EC 3.1.3.7), encoded by SERP2185.
- H(+) + sulfate + ADP ⇌ adenosine 5'-phosphosulfate + phosphate in the intracellular. ADP:sulfate adenylyltransferase (EC 2.7.7.5), encoded by SERP2186.
- H2O + adenosine 5'-phosphosulfate ⇌ 2 H(+) + AMP + sulfate in the intracellular. Adenylylsulfate sulfohydrolase (EC 3.6.2.1), encoded by SERP2186.
- 8 H(+) + 3 reduced ferredoxin + HSO(3)(-) ⇌ 3 oxidized ferredoxin + 3 H2O + hydrogen sulfide in the intracellular. Hydrogen-sulfide:ferredoxin oxidoreductase (EC 1.8.7.1), encoded by SERP2190 or SERP2191.
- 3 H2O + hydrogen sulfide + an oxidized electron acceptor ⇌ 6 H(+) + AH2 + HSO(3)(-) in the intracellular. hydrogen-sulfide:acceptor oxidoreductase (EC 1.8.99.1), encoded by SERP2190 or SERP2191.

Genes: SERP2186, MetaCyc_GJJB_2263_MONOMER, SERP2185, MetaCyc_GJJB_2262_MONOMER, SERP0037, SERP0095, SERP0094, SERP0152, MetaCyc_GJJB_93_MONOMER, MetaCyc_GJJB_156_MONOMER, SERP0169, MetaCyc_GJJB_189_MONOMER, SERP2192, MetaCyc_GJJB_2269_MONOMER, SERP2190, SERP2191, MetaCyc_GJJB_2267_MONOMER, MetaCyc_GJJB_2268_MONOMER